One subsystem of AGORA 1.03 Staphylococcus epidermidis ATCC 12228, a genome-scale metabolic model of Staphylococcus epidermidis ATCC 12228: 11 reactions and 9 genes.

- L-alanine + H2O + NAD+ <=> H+ + NADH + Ammonium + pyruvate in the cytosol. Alanine dehydrogenase (EC 1.4.1.1), encoded by g.165.peg.318.
- L-alanine <=> D-alanine in the cytosol. Alanine Racemase (EC 5.1.1.1), encoded by 176280.1.peg.1674.
- 2 D-alanine + ATP => ADP + D-Alanyl-D-alanine + H+ + phosphate in the cytosol. D-alanine--D-alanine ligase (EC 6.3.2.4), encoded by unknown gene.
- N-acetyl-L-aspartate(2-) + H2O => acetate + L-aspartate(1-) in the cytosol. N-Acetyl-L-Aspartate Amidohydrolase (EC 3.5.1.14, 3.5.1.15), encoded by g.165.peg.602.
- L-aspartate(1-) + ATP + L-citrulline <=> AMP + N(omega)-(L-Arginino)succinate + H+ + Diphosphate in the cytosol. argininosuccinate synthase, reversible, encoded by 176280.1.peg.657.
- N(omega)-(L-Arginino)succinate <=> L-argininium(1+) + Fumarate in the cytosol. Argininosuccinate Lyase (EC 4.3.2.1), encoded by 176280.1.peg.656.
- L-aspartate(1-) + ATP + L-glutamine + H2O => AMP + L-asparagine + L-glutamate(1-) + H+ + Diphosphate in the cytosol. Asparagine Synthase (Glutamine-Hydrolysing) (EC 6.3.5.4), no gene assigned.
- L-asparagine + H2O => L-aspartate(1-) + Ammonium in the cytosol. L-Asparagine Amidohydrolase / Cyanoamino Acid Metabolism / Nitrogen Metabolism Ec:3.5.1.1 Ec:3.5.1.38, encoded by 176280.1.peg.1167.
- L-aspartate(1-) + ATP + Ammonium => AMP + L-asparagine + H+ + Diphosphate in the cytosol. asparagine synthetase (EC 6.3.1.1, 6.3.5.4), no gene assigned.
- L-aspartate(1-) => Fumarate + Ammonium in the cytosol. L-aspartase (EC 4.3.1.1), encoded by 176280.1.peg.1008 or 176280.1.peg.2503.
- 2-Oxoglutarate + L-aspartate(1-) <=> L-glutamate(1-) + Oxaloacetate in the cytosol. Aspartate Transaminase (EC 2.6.1.1), encoded by 176280.1.peg.1627.

Genes: g.165.peg.318, 176280.1.peg.1674, 176280.1.peg.656, 176280.1.peg.657, 176280.1.peg.1008, 176280.1.peg.2503, 176280.1.peg.1627, g.165.peg.602, 176280.1.peg.1167

Subsystem: Alanine and aspartate metabolism